Fatty acid degradation in Mycobacterium tuberculosis CTRI-2
Subsystem of Path2Models BMID000000142585, a genome-scale metabolic model of Mycobacterium tuberculosis CTRI-2. It holds 25 reactions and 41 genes.
The model assigns no subsystems; reactions are grouped by the KEGG pathway of their KEGG reaction, so a group may be only a fragment of its pathway. Arrows are two-way because the pipeline did not curate directions.

1. (S)-3-Hydroxybutanoyl-CoA:NAD+ oxidoreductase (MNXR2899_i), EC 1.1.1.157, 1.1.1.211, 1.1.1.35
   H(+) + NADH(2-) + acetoacetyl-CoA(4-) <=> (S)-3-hydroxybutanoyl-CoA(4-) + NAD(+)  (intracellular)
   Genes: MTCTRI2_0883 or MTCTRI2_0472 or MTCTRI2_1745
   KEGG R01975

2. (S)-3-Hydroxybutanoyl-CoA hydro-lyase (MNXR1863_i), EC 4.2.1.-, 4.2.1.116, 4.2.1.17, 4.2.1.55
   H2O + crotonoyl-CoA(4-) <=> (S)-3-hydroxybutanoyl-CoA(4-)  (intracellular)
   Genes: MTCTRI2_0226 or MTCTRI2_0459 or MTCTRI2_0643 or MTCTRI2_0689 or MTCTRI2_0691 or MTCTRI2_0883 or MTCTRI2_0928 or MTCTRI2_0994 or MTCTRI2_1098 or MTCTRI2_1099 or MTCTRI2_1173 or MTCTRI2_1174 or MTCTRI2_1509 or MTCTRI2_1968 or MTCTRI2_2532 or MTCTRI2_2731 or MTCTRI2_2888 or MTCTRI2_3102 or MTCTRI2_3446 or MTCTRI2_3447 or MTCTRI2_3580 or MTCTRI2_3614 or MTCTRI2_3852
   KEGG R03026

3. (S)-3-Hydroxybutanoyl-CoA 3-epimerase (MNXR6494_i), EC 5.1.2.3
   (R)-3-hydroxybutanoyl-CoA(4-) <=> (S)-3-hydroxybutanoyl-CoA(4-)  (intracellular)
   Genes: MTCTRI2_0883
   KEGG R03276

4. (S)-hydroxyhexanoyl-CoA:NAD+ oxidoreductase (MNXR2901_i), EC 1.1.1.211, 1.1.1.35
   H(+) + NADH(2-) + 3-oxohexanoyl-CoA <=> (S)-3-hydroxyhexanoyl-CoA + NAD(+)  (intracellular)
   Genes: MTCTRI2_0883
   KEGG R04748

5. (S)-Hydroxyhexanoyl-CoA hydro-lyase (MNXR1866_i), EC 4.2.1.-, 4.2.1.17, 4.2.1.74
   H2O + trans-hex-2-enoyl-CoA <=> (S)-3-hydroxyhexanoyl-CoA  (intracellular)
   Genes: MTCTRI2_0226 or MTCTRI2_0459 or MTCTRI2_0643 or MTCTRI2_0689 or MTCTRI2_0691 or MTCTRI2_0883 or MTCTRI2_0928 or MTCTRI2_0994 or MTCTRI2_1098 or MTCTRI2_1099 or MTCTRI2_1173 or MTCTRI2_1174 or MTCTRI2_1509 or MTCTRI2_1968 or MTCTRI2_2532 or MTCTRI2_2731 or MTCTRI2_2888 or MTCTRI2_3102 or MTCTRI2_3446 or MTCTRI2_3447 or MTCTRI2_3580 or MTCTRI2_3614 or MTCTRI2_3852
   KEGG R04749

6. (S)-hydroxyoctanoyl-CoA:NAD+ oxidoreductase (MNXR2902_i), EC 1.1.1.211, 1.1.1.35
   H(+) + NADH(2-) + 3-oxooctanoyl-CoA <=> (S)-3-hydroxyoctanoyl-CoA + NAD(+)  (intracellular)
   Genes: MTCTRI2_0883
   KEGG R04745

7. (S)-Hydroxyoctanoyl-CoA hydro-lyase (MNXR1867_i), EC 4.2.1.17, 4.2.1.74
   H2O + trans-oct-2-enoyl-CoA <=> (S)-3-hydroxyoctanoyl-CoA  (intracellular)
   Genes: MTCTRI2_0226 or MTCTRI2_0459 or MTCTRI2_0643 or MTCTRI2_0689 or MTCTRI2_0691 or MTCTRI2_0883 or MTCTRI2_0928 or MTCTRI2_0994 or MTCTRI2_1098 or MTCTRI2_1099 or MTCTRI2_1173 or MTCTRI2_1174 or MTCTRI2_1509 or MTCTRI2_1968 or MTCTRI2_2532 or MTCTRI2_2731 or MTCTRI2_2888 or MTCTRI2_3102 or MTCTRI2_3446 or MTCTRI2_3447 or MTCTRI2_3580 or MTCTRI2_3614 or MTCTRI2_3852
   KEGG R04746

8. (S)-hydroxydecanoyl-CoA:NAD+ oxidoreductase (MNXR2903_i), EC 1.1.1.211, 1.1.1.35
   H(+) + NADH(2-) + 3-oxodecanoyl-CoA <=> (S)-3-hydroxydecanoyl-CoA + NAD(+)  (intracellular)
   Genes: MTCTRI2_0883
   KEGG R04743

9. (S)-Hydroxydecanoyl-CoA hydro-lyase (MNXR1868_i), EC 4.2.1.17, 4.2.1.74
   H2O + trans-dec-2-enoyl-CoA <=> (S)-3-hydroxydecanoyl-CoA  (intracellular)
   Genes: MTCTRI2_0226 or MTCTRI2_0459 or MTCTRI2_0643 or MTCTRI2_0689 or MTCTRI2_0691 or MTCTRI2_0883 or MTCTRI2_0928 or MTCTRI2_0994 or MTCTRI2_1098 or MTCTRI2_1099 or MTCTRI2_1173 or MTCTRI2_1174 or MTCTRI2_1509 or MTCTRI2_1968 or MTCTRI2_2532 or MTCTRI2_2731 or MTCTRI2_2888 or MTCTRI2_3102 or MTCTRI2_3446 or MTCTRI2_3447 or MTCTRI2_3580 or MTCTRI2_3614 or MTCTRI2_3852
   KEGG R04744

10. (S)-3-hydroxydodecanoyl-CoA:NAD+ oxidoreductase (MNXR2904_i), EC 1.1.1.211, 1.1.1.35
   H(+) + NADH(2-) + 3-oxolauroyl-CoA <=> (S)-3-hydroxylauroyl-CoA + NAD(+)  (intracellular)
   Genes: MTCTRI2_0883
   KEGG R04741

11. (S)-3-Hydroxydodecanoyl-CoA hydro-lyase (MNXR1869_i), EC 4.2.1.17, 4.2.1.74
   H2O + trans-dodec-2-enoyl-CoA(4-) <=> (S)-3-hydroxylauroyl-CoA  (intracellular)
   Genes: MTCTRI2_0226 or MTCTRI2_0459 or MTCTRI2_0643 or MTCTRI2_0689 or MTCTRI2_0691 or MTCTRI2_0883 or MTCTRI2_0928 or MTCTRI2_0994 or MTCTRI2_1098 or MTCTRI2_1099 or MTCTRI2_1173 or MTCTRI2_1174 or MTCTRI2_1509 or MTCTRI2_1968 or MTCTRI2_2532 or MTCTRI2_2731 or MTCTRI2_2888 or MTCTRI2_3102 or MTCTRI2_3446 or MTCTRI2_3447 or MTCTRI2_3580 or MTCTRI2_3614 or MTCTRI2_3852
   KEGG R04170

12. primary_alcohol:NAD+ oxidoreductase (MNXR5765_i), EC 1.1.1.1, 1.1.1.71
   H(+) + NADH(2-) + aldehyde <=> NAD(+) + a primary alcohol  (intracellular)
   Genes: MTCTRI2_0780 or MTCTRI2_1894
   KEGG R00623, R07326

13. Alkane,reduced-rubredoxin:oxygen 1-oxidoreductase (MNXR59350_i), EC 1.14.15.3
   A + dioxygen + a reduced rubredoxin <=> H2O + an oxidized rubredoxin + a primary alcohol  (intracellular)
   Genes: MTCTRI2_3319
   KEGG R02281

14. Fatty acid,reduced rubredoxin:oxygen oxidoreductase (omega-hydroxylating) (MNXR59243_i), EC 1.14.15.3
   H2O + an oxidized rubredoxin + omega-hydroxy fatty acid <=> dioxygen + a reduced rubredoxin + fatty acid anion  (intracellular)
   Genes: MTCTRI2_3319
   KEGG R01347

15. Fatty acid,reduced-flavoprotein:oxygen oxidoreductase (omega-hydroxylating) (MNXR59244_i), EC 1.14.15.3
   H2O + an oxidized flavoprotein + omega-hydroxy fatty acid <=> a reduced flavoprotein + dioxygen + fatty acid anion  (intracellular)
   Genes: MTCTRI2_3319
   KEGG R01348

16. (S)-3-Hydroxytetradecanoyl-CoA:NAD+ oxidoreductase (MNXR2905_i), EC 1.1.1.211, 1.1.1.35
   H(+) + NADH(2-) + 3-oxotetradecanoyl-CoA <=> (S)-3-hydroxytetradecanoyl-CoA + NAD(+)  (intracellular)
   Genes: MTCTRI2_0883
   KEGG R04739

17. (S)-3-Hydroxytetradecanoyl-CoA hydro-lyase (MNXR1870_i), EC 4.2.1.17, 4.2.1.74
   H2O + trans-tetradec-2-enoyl-CoA <=> (S)-3-hydroxytetradecanoyl-CoA  (intracellular)
   Genes: MTCTRI2_0226 or MTCTRI2_0459 or MTCTRI2_0643 or MTCTRI2_0689 or MTCTRI2_0691 or MTCTRI2_0883 or MTCTRI2_0928 or MTCTRI2_0994 or MTCTRI2_1098 or MTCTRI2_1099 or MTCTRI2_1173 or MTCTRI2_1174 or MTCTRI2_1509 or MTCTRI2_1968 or MTCTRI2_2532 or MTCTRI2_2731 or MTCTRI2_2888 or MTCTRI2_3102 or MTCTRI2_3446 or MTCTRI2_3447 or MTCTRI2_3580 or MTCTRI2_3614 or MTCTRI2_3852
   KEGG R04740

18. (S)-3-Hydroxyhexadecanoyl-CoA:NAD+ oxidoreductase (MNXR2906_i), EC 1.1.1.211, 1.1.1.35
   H(+) + NADH(2-) + 3-oxopalmitoyl-CoA(4-) <=> NAD(+) + (S)-3-hydroxypalmitoyl-CoA  (intracellular)
   Genes: MTCTRI2_0883
   KEGG R04737

19. (S)-3-Hydroxyhexadecanoyl-CoA hydro-lyase (MNXR1871_i), EC 4.2.1.17, 4.2.1.74
   H2O + (E)-hexadec-2-enoyl-CoA <=> (S)-3-hydroxypalmitoyl-CoA  (intracellular)
   Genes: MTCTRI2_0226 or MTCTRI2_0459 or MTCTRI2_0643 or MTCTRI2_0689 or MTCTRI2_0691 or MTCTRI2_0883 or MTCTRI2_0928 or MTCTRI2_0994 or MTCTRI2_1098 or MTCTRI2_1099 or MTCTRI2_1173 or MTCTRI2_1174 or MTCTRI2_1509 or MTCTRI2_1968 or MTCTRI2_2532 or MTCTRI2_2731 or MTCTRI2_2888 or MTCTRI2_3102 or MTCTRI2_3446 or MTCTRI2_3447 or MTCTRI2_3580 or MTCTRI2_3614 or MTCTRI2_3852
   KEGG R04738

20. Long-chain-fatty-acid:[acyl-carrier-protein] ligase (AMP-forming) (MNXR59248_i), EC 6.2.1.20
   ATP + oleate + holo-[acyl-carrier protein] <=> diphosphate(3-) + AMP + acyl-[acyl-carrier protein]  (intracellular)
   Genes: MTCTRI2_1382
   KEGG R01406

21. Palmitate:CoA ligase (AMP-forming) (MNXR2003_i), EC 6.2.1.12, 6.2.1.3
   diphosphate(3-) + AMP + palmitoyl-CoA <=> palmitate + CoA + ATP  (intracellular)
   Genes: MTCTRI2_2222
   KEGG R01280

22. cis,cis-3,6-Dodecadienoyl-CoA delta3-cis-delta2-trans-isomerase (MNXR41664_i), EC 5.3.3.8
   trans,cis-Lauro-2,6-dienoyl-CoA <=> cis,cis-3,6-Dodecadienoyl-CoA  (intracellular)
   Genes: MTCTRI2_0883
   KEGG R04756

23. butanoyl-CoA:acetyl-CoA C-butanoyltransferase (MNXR343_i), EC 2.3.1.155, 2.3.1.16, 2.3.1.9
   CoA + 3-oxohexanoyl-CoA <=> acetyl-CoA(4-) + butanoyl-CoA  (intracellular)
   Genes: MTCTRI2_0248 or MTCTRI2_0882 or MTCTRI2_0937 or MTCTRI2_1102 or MTCTRI2_1167 or MTCTRI2_1360 or MTCTRI2_1899 or MTCTRI2_3587 or MTCTRI2_3610 or MTCTRI2_3620
   KEGG R01177

24. Acetyl-CoA:acetyl-CoA C-acetyltransferase (MNXR341_i), EC 2.3.1.16, 2.3.1.9
   CoA + acetoacetyl-CoA(4-) <=> 2 acetyl-CoA(4-)  (intracellular)
   Genes: MTCTRI2_0248 or MTCTRI2_0882 or MTCTRI2_0937 or MTCTRI2_1102 or MTCTRI2_1167 or MTCTRI2_1360 or MTCTRI2_1899 or MTCTRI2_3587 or MTCTRI2_3610 or MTCTRI2_3620
   KEGG R00238

25. Glutaryl-CoA:(acceptor) 2,3-oxidoreductase (decarboxylating) (MNXR55598_i), EC 1.3.8.6, 1.3.99.7
   H(+) + CO(2) + crotonoyl-CoA(4-) + FADH2 <=> 2 H(+) + glutaryl-CoA(5-) + FAD  (intracellular)
   Genes: MTCTRI2_0403
   KEGG R02487

Genes: MTCTRI2_0883, MTCTRI2_0472, MTCTRI2_1745, MTCTRI2_0226, MTCTRI2_0459, MTCTRI2_0643, MTCTRI2_0689, MTCTRI2_0691, MTCTRI2_0928, MTCTRI2_0994, MTCTRI2_1098, MTCTRI2_1099, MTCTRI2_1173, MTCTRI2_1174, MTCTRI2_1509, MTCTRI2_1968, MTCTRI2_2532, MTCTRI2_2731, MTCTRI2_2888, MTCTRI2_3102, MTCTRI2_3446, MTCTRI2_3447, MTCTRI2_3580, MTCTRI2_3614, MTCTRI2_3852, MTCTRI2_1382, MTCTRI2_0248, MTCTRI2_0882, MTCTRI2_0937, MTCTRI2_1102, MTCTRI2_1167, MTCTRI2_1360, MTCTRI2_1899, MTCTRI2_3587, MTCTRI2_3610, MTCTRI2_3620, MTCTRI2_3319, MTCTRI2_0780, MTCTRI2_1894, MTCTRI2_0403, MTCTRI2_2222